model_modified (SysBioChalmers/EnzymeConstrained_humanModels): Pyrimidine metabolism
Organism: Homo sapiens
78 reactions and 77 genes.

1. HMR_4030, EC 2.7.4.6
   ADP + CTP <-> ATP + CDP  (mitochondria)
   Genes: NME1-NME2 or NME3 or NME4 or NME5 or NME7 or NME6 or NME1 or NME2
   Evidence: PMID 132087

2. HMR_4670, EC 2.7.4.6
   ADP + dCTP <-> ATP + dCDP  (cytosol)
   Genes: NME1-NME2 or NME3 or NME4 or NME5 or NME7 or NME6 or NME1 or NME2
   Evidence: PMID 11768308, 2546816, 2832402

3. HMR_4512, EC 2.7.4.14
   ADP + dCDP <-> ATP + dCMP  (cytosol)
   Genes: CMPK1
   Evidence: PMID 10462544, 11912132

4. HMR_4510, EC 3.1.3.5
   dCMP + H2O -> deoxycytidine + Pi  (cytosol)
   Genes: ACP3 or NT5C2 or NT5C1A or NT5C3A or NT5C or NT5E or NT5C3B or RBAK or NT5C1B or NT5M or NT5C1B-RDH14
   Evidence: PMID 11690631, 17405878, 6284244, 7999131

5. HMR_4513, EC 2.7.1.74
   ATP + deoxycytidine -> ADP + dCMP + H+  (cytosol)
   Genes: DCK
   Evidence: PMID 12036920, 1657002, 213049, 8399394, 9342341, 9593124

6. HMR_4514, EC 3.5.4.14
   deoxycytidine + H2O -> deoxyuridine + NH3  (cytosol)
   Genes: AICDA or CDA

7. HMR_6623, EC 2.7.1.21
   deoxyuridine + dGTP -> dGDP + dUMP + H+  (cytosol)
   Genes: TK1
   Evidence: PMID 11812127

8. HMR_4642, EC 3.1.3.-
   dUMP + H2O -> deoxyuridine + Pi  (cytosol)
   Genes: NT5C or NT5M

9. HMR_4644, EC 2.1.1.45
   5,10-methylene-THF + dUMP <-> dihydrofolate + dTMP  (cytosol)
   Genes: TYMS
   Evidence: PMID 15375535, 15992031, 34155, 3567221, 8621617

10. HMR_4056, EC 3.1.3.5, 3.1.3.35
   dTMP + H2O -> Pi + thymidine  (cytosol)
   Genes: ACP3 or NT5C2 or NT5C1A or NT5C3A or NT5C or NT5E or NT5C3B or RBAK or NT5C1B or NT5M or NT5C1B-RDH14
   Evidence: PMID 14235544, 15262124, 15990964

11. HMR_4485, EC 2.4.2.1, 2.4.2.4
   2-deoxy-D-ribose-1-phosphate + thymine <-> Pi + thymidine  (cytosol)
   Genes: TYMP or PNP
   Evidence: PMID 15262124, 15990964

12. HMR_4637, EC 2.7.4.12, 2.7.4.9
   ADP + dTDP <-> ATP + dTMP  (cytosol)
   Genes: DTYMK
   Evidence: PMID 8845311

13. HMR_4675, EC 2.7.4.6
   ATP + dUDP -> ADP + dUTP  (mitochondria)
   Genes: NME1-NME2 or NME3 or NME4 or NME5 or NME7 or NME6 or NME1 or NME2
   Evidence: PMID 132087

14. HMR_4643, EC 3.6.1.23, 3.6.1.19
   dUTP + H2O -> dUMP + H+ + PPi  (mitochondria)
   Genes: ITPA or DUT
   Evidence: PMID 8631816

15. HMR_6621, EC 1.17.4.1
   dUTP + H2O + oxidized thioredoxin <-> thioredoxin + UTP  (mitochondria)
   Genes: RRM2B or TXN or RRM1 or RRM2
   Evidence: PMID 6997299, 8483833

16. Ribonucleoside-Diphosphate Reductase, EC 1.17.4.1
   thioredoxin + UTP <-> dUTP + H2O + mitooxidized thioredoxin  (mitochondria)
   Evidence: PMID 6997299, 8483833

17. HMR_5415, EC 1.17.4.1
   dADP + H2O + mitooxidized thioredoxin -> ADP + mitothioredoxin  (mitochondria)
   Genes: RRM2B or TXN or RRM1 or RRM2
   Evidence: PMID 5553404, 5671058

18. HMR_5416, EC 1.17.4.1
   dGDP + H2O + mitooxidized thioredoxin -> GDP + mitothioredoxin  (mitochondria)
   Genes: RRM2B or TXN or RRM1 or RRM2
   Evidence: PMID 5553404, 5671058

19. HMR_5417, EC 1.8.1.9
   H+ + mitooxidized thioredoxin + NADPH -> mitothioredoxin + NADP+  (mitochondria)
   Genes: TXNRD2 or TXNRD3 or TXNRD1 or ENSG00000283374
   Evidence: PMID 5553404, 5671058

20. HMR_6615, EC 2.7.4.6
   dADP + dTTP <-> dATP + dTDP  (mitochondria)
   Genes: NME1-NME2 or NME3 or NME4 or NME5 or NME7 or NME6 or NME1 or NME2
   Evidence: PMID 3026468

21. HMR_6612, EC 2.7.4.9
   dADP + dTDP <-> dATP + dTMP  (mitochondria)
   Genes: DTYMK
   Evidence: PMID 8024690

22. HMR_4484, EC 3.1.3.5, 3.1.3.35
   dTMP + H2O -> Pi + thymidine  (mitochondria)
   Genes: ACP3 or NT5C2 or NT5C1A or NT5C3A or NT5C or NT5E or NT5C3B or RBAK or NT5C1B or NT5M or NT5C1B-RDH14
   Evidence: PMID 14235544, 15262124, 15990964

23. DTMP Kinase in Mitochondria, EC 2.7.4.12, 2.7.4.13, 2.7.4.9
   ATP + dTMP -> ADP + dTDP  (mitochondria)
   Genes: DTYMK
   Evidence: PMID 17403938

24. HMR_6616, EC 2.7.4.6
   dADP + dTTP <-> dATP + dTDP  (nucleus)
   Genes: NME1-NME2 or NME3 or NME4 or NME5 or NME7 or NME6 or NME1 or NME2
   Evidence: PMID 3026468

25. HMR_6613, EC 2.7.4.9
   dADP + dTDP <-> dATP + dTMP  (nucleus)
   Genes: DTYMK
   Evidence: PMID 8024690

26. HMR_3793, EC 2.6.1.40
   2-methyl-3-oxopropanoate + alanine <-> D-3-amino-isobutanoate + pyruvate  (mitochondria)
   Genes: AGXT2
   Evidence: PMID 5773299

27. HMR_3931, EC 1.8.1.9
   H+ + NADPH + oxidized thioredoxin -> NADP+ + thioredoxin  (cytosol)
   Genes: TXNRD2 or TXNRD3 or TXNRD1 or ENSG00000283374
   Evidence: PMID 10462449, 11060283, 15110392

28. HMR_4008, EC 2.7.4.14, 2.7.4.4
   ADP + UDP <-> ATP + UMP  (cytosol)
   Genes: CMPK1
   Evidence: PMID 10462544, 11912132, 132087, 7581800, 8867780

29. HMR_3970, EC 3.1.3.5
   H2O + UMP -> Pi + uridine  (cytosol)
   Genes: NT5C2 or NT5C1A or NT5C3A or NT5C or NT5E or NT5C3B or NT5C1B or NT5M or NT5C1B-RDH14

30. HMR_3969, EC 2.7.1.48
   ITP + uridine -> H+ + IDP + UMP  (cytosol)
   Genes: UCK1 or UCK2

31. HMR_4579, EC 2.4.2.3
   Pi + uridine <-> ribose-1-phosphate + uracil  (cytosol)
   Genes: UPP2 or UPP1
   Evidence: PMID 8339277

32. HMR_4343, EC 2.4.2.9
   PRPP + uracil -> PPi + UMP  (cytosol)
   Genes: UPRT

33. HMR_4345, EC 1.3.1.2
   5,6-Dihydrouracil + NADP+ <-> H+ + NADPH + uracil  (cytosol)
   Genes: DPYD
   Evidence: PMID 15450176, 8429016

34. HMR_7744, EC 4.2.1.70
   H2O + pseudouridine-5-phosphate <-> ribose-5-phosphate + uracil  (cytosol)
   Genes: RPUSD4

35. HMR_5299, EC 2.7.1.48
   ATP + uridine -> ADP + H+ + UMP  (cytosol)
   Genes: UCK1 or UCK2 or UCKL1
   Evidence: PMID 11306702, 9923963

36. HMR_5352, EC 2.7.1.48
   dUTP + uridine -> dUDP + H+ + UMP  (cytosol)
   Genes: UCK1 or UCK2 or UCKL1
   Evidence: PMID 11306702, 11494055, 64250, 9923963

37. HMR_4673, EC 2.7.4.6
   ADP + dUTP <-> ATP + dUDP  (cytosol)
   Genes: NME1-NME2 or NME3 or NME4 or NME5 or NME7 or NME6 or NME1 or NME2
   Evidence: PMID 132087

38. HMR_4034, EC 6.3.5.5
   2 ATP + glutamine + H2O + HCO3- -> 2 ADP + carbamoyl-phosphate + glutamate + 2 H+ + Pi  (cytosol)
   Genes: CAD
   Evidence: PMID 2472341, 29209, 8089153

39. HMR_4050, EC 2.1.3.2
   H+ + N-carbamoyl-L-aspartate + Pi <-> aspartate + carbamoyl-phosphate  (cytosol)
   Genes: CAD
   Evidence: PMID 13319326, 29209

40. HMR_4036, EC 4.1.1.23
   H+ + orotidine-5-phosphate -> CO2 + UMP  (cytosol)
   Genes: UMPS
   Evidence: PMID 856170, 8631878, 9042911

41. HMR_4059, EC 3.6.1.5, 3.6.1.6
   H2O + UDP -> H+ + Pi + UMP  (endoplasmic reticulum)
   Genes: ENTPD2 or ENTPD1 or ENTPD3 or CANT1 or ENTPD5 or ENTPD8 or ENTPD4 or ENTPD6
   Evidence: PMID 10858452

42. HMR_4060, EC 3.6.1.5, 3.6.1.6
   H2O + UDP -> H+ + Pi + UMP  (extracellular)
   Genes: ENTPD2 or ENTPD1 or ENTPD3 or CANT1 or ENTPD5 or ENTPD8 or ENTPD4 or ENTPD6
   Evidence: PMID 10858452

43. HMR_4127, EC 3.6.1.8, 3.6.1.9, 3.6.1.45
   H2O + UDP-glucose -> glucose-1-phosphate + 2 H+ + UMP  (cytosol)
   Genes: ENPP3 or NUDT14 or ENPP1
   Evidence: PMID 11579996, 11946484, 12429023, 12846830, 1315502, 2822037, 2848456, 3001038, 4403504, 7532398, 7860751, 8001561

44. HMR_4177, EC 3.1.3.5
   CMP + H2O -> cytidine + Pi  (cytosol)
   Genes: ACP3 or NT5C2 or NT5C1A or NT5C3A or NT5C or NT5E or NT5C3B or RBAK or NT5C1B or NT5M or NT5C1B-RDH14
   Evidence: PMID 7479738

45. HMR_4182, EC 2.7.1.-
   cytidine + GTP -> CMP + GDP + H+  (cytosol)
   Genes: FAM20B or FN3KRP or NOL9 or FN3K or FGGY

46. HMR_4580, EC 3.5.4.5
   cytidine + H2O -> NH3 + uridine  (cytosol)
   Genes: AICDA or CDA or APOBEC4
   Evidence: PMID 17066440, 17560270, 17640070, 17672864, 18306229

47. HMR_4676, EC 2.7.1.48
   cytidine + dUTP -> CMP + dUDP + H+  (cytosol)
   Genes: UCK1 or UCK2 or UCKL1
   Evidence: PMID 11306702, 9923963

48. HMR_4179, EC 3.1.3.5
   CMP + H2O -> cytidine + Pi  (extracellular)
   Genes: ACP3 or NT5C2 or NT5C1A or NT5C3A or NT5C or NT5E or NT5C3B or RBAK or NT5C1B or NT5M or NT5C1B-RDH14
   Evidence: PMID 7479738

49. HMR_4192, EC 3.6.1.5
   CTP + H2O -> CDP + H+ + Pi  (extracellular)
   Genes: ENTPD1 or ENTPD3 or ENTPD8
   Evidence: PMID 15652174, 16752921, 17095758

50. HMR_4183, EC 3.6.1.5
   CDP + H2O -> CMP + H+ + Pi  (extracellular)
   Genes: ENTPD1 or ENTPD3 or ENTPD8
   Evidence: PMID 15652174, 16752921, 17095758

51. HMR_4210, EC 2.7.1.40
   H+ + PEP + UDP -> pyruvate + UTP  (cytosol)
   Genes: PKM or PKLR or ENSG00000262785
   Evidence: PMID 1009117, 7154942

52. HMR_6627, EC 2.7.1.40
   dTDP + H+ + PEP <-> dTTP + pyruvate  (cytosol)
   Genes: PKM or PKLR or ENSG00000262785
   Evidence: PMID 8967971, 10585400

53. HMR_6614, EC 2.7.4.6
   dADP + dTTP <-> dATP + dTDP  (cytosol)
   Genes: NME1-NME2 or NME3 or NME4 or NME5 or NME7 or NME6 or NME1 or NME2
   Evidence: PMID 3026468

54. HMR_4635, EC 2.7.4.6
   ADP + dTTP <-> ATP + dTDP  (cytosol)
   Genes: NME1-NME2 or NME3 or NME4 or NME5 or NME7 or NME6 or NME1 or NME2
   Evidence: PMID 132087

55. HMR_4006, EC 2.7.4.6
   ADP + UTP <-> ATP + UDP  (cytosol)
   Genes: NME1-NME2 or NME3 or NME4 or NME5 or NME7 or NME6 or NME1 or NME2
   Evidence: PMID 132087

56. HMR_4032, EC 6.3.4.2
   ATP + NH3 + UTP -> ADP + CTP + H+ + Pi  (cytosol)
   Genes: CTPS2 or CTPS1
   Evidence: PMID 10064135, 7695960, 8365402, 932036

57. HMR_4028, EC 2.7.4.6
   ADP + CTP <-> ATP + CDP  (cytosol)
   Genes: NME1-NME2 or NME3 or NME4 or NME5 or NME7 or NME6 or NME1 or NME2
   Evidence: PMID 132087

58. HMR_4194, EC 6.3.4.2
   ATP + glutamine + H2O + UTP -> ADP + CTP + glutamate + 2 H+ + Pi  (cytosol)
   Genes: CTPS2 or CTPS1
   Evidence: PMID 16820675, 932036

59. HMR_4211, EC 3.6.1.19
   H2O + UTP -> H+ + PPi + UMP  (extracellular)
   Genes: ITPA
   Evidence: PMID 15652174, 16752921, 17095758

60. HMR_4346, EC 3.5.2.2
   5,6-Dihydrouracil + H2O -> 3-ureidopropionate + H+  (cytosol)
   Genes: DPYSL2 or DPYSL3 or DPYS
   Evidence: PMID 2827580

61. HMR_4470, EC 1.3.1.2
   H+ + NADH + thymine -> dihydrothymine + NAD+  (cytosol)
   Genes: DPYD
   Evidence: PMID 1260500, 8615641

62. HMR_4736, EC 3.5.2.2
   dihydrothymine + H2O -> 3-ureidoisobutyrate + H+  (cytosol)
   Genes: DPYS
   Evidence: PMID 17065093

63. HMR_4819, EC 3.5.1.6
   3-ureidoisobutyrate + H+ + H2O -> CO2 + D-3-amino-isobutanoate + NH3  (cytosol)
   Genes: UPB1
   Evidence: PMID 10542323, 3678231

64. Beta-Ureidopropionase (D-3-Amino-Isobutanoate Forming), EC 3.5.1.6
   3-ureidoisobutyrate + 2 H+ + H2O -> CO2 + D-3-amino-isobutanoate + NH4+  (cytosol)
   Genes: UPB1
   Evidence: PMID 11508704, 5773299

65. HMR_4471, EC 1.3.1.2
   H+ + NADH + thymine -> dihydrothymine + NAD+  (mitochondria)
   Genes: DPYD
   Evidence: PMID 1260500, 8615641

66. HMR_4472, EC 1.3.1.2
   H+ + NADPH + thymine -> dihydrothymine + NADP+  (cytosol)
   Genes: DPYD
   Evidence: PMID 15450176

67. HMR_4577, EC 2.4.2.10
   orotidine-5-phosphate + PPi <-> orotate + PRPP  (cytosol)
   Genes: UMPS
   Evidence: PMID 6338005

68. HMR_4575, EC 1.3.5.2, 1.3.1.14
   (S)-dihydroorotate [cytosol] + ubiquinone [mitochondria] <-> orotate [cytosol] + ubiquinol [mitochondria]
   Genes: DHODH
   Evidence: PMID 184741, 199900, 216313, 2540819, 3733756, 6186531, 7196415, 8925840, 9179295

69. HMR_4608, EC 3.5.2.3
   (S)-dihydroorotate + H2O <-> H+ + N-carbamoyl-L-aspartate  (cytosol)
   Genes: CAD
   Evidence: PMID 2903106, 4831620

70. HMR_4672, EC 3.5.4.13
   dCTP + H2O -> dUTP + NH3  (cytosol)

71. DUTP Diphosphatase, EC 3.6.1.-, 3.6.1.23, 3.6.1.9
   dUTP + H2O -> dUMP + H+ + PPi  (cytosol)

72. HMR_6622, EC 1.17.4.1
   thioredoxin + UTP -> dUTP + H2O + oxidized thioredoxin  (nucleus)
   Genes: RRM2B or TXN or RRM1 or RRM2
   Evidence: PMID 6997299, 8483833

73. HMR_6624, EC 2.7.1.21
   deoxyuridine + dGTP -> dGDP + dUMP + H+  (mitochondria)
   Genes: TK2
   Evidence: PMID 11812127

74. HMR_8072
   2-deoxy-D-ribose-1-phosphate + H2O -> deoxyribose + Pi  (cytosol)

75. HMR_8637
   cytosine + H2O -> NH3 + uracil  (cytosol)

76. 2-Deoxyguanosine 5-Triphosphate Pyrophosphohydrolase, EC 3.6.1.19
   H2O + dGTP <-> H+ + PPi + dGMP  (extracellular)
   Genes: ITPA
   Evidence: PMID 15652174, 16752921, 17095758

77. DTTP Nucleotidohydrolase, EC 3.6.1.39
   H2O + dTTP <-> H+ + Pi + dTDP  (extracellular)
   Genes: ENTPD1 or ENTPD3 or ENTPD8
   Evidence: PMID 1320895, 6097526, 6297538

78. DTDP Diphosphohydrolase, EC 3.6.1.5
   H2O + dTDP <-> H+ + Pi + dTMP  (extracellular)
   Genes: ENTPD1 or ENTPD3 or ENTPD8
   Evidence: PMID 15652174, 16752921, 17095758